One subsystem of SRR9206423.asm1 (Gibbons-Lab/2021_microbiome_course_data), a genome-scale metabolic model of an organism or community that the file does not name: 20 reactions and 24 genes.
The model file names no subsystems; reactions are grouped by the subsystem or pathway that their identifiers have in BiGG, VMH, KEGG or MetaCyc, so a group may be only a fragment of its pathway.

- 2-Amino-4-hydroxy-6-(erythro-1,2,3-trihydroxypropyl)dihydropteridine triphosphate + 3 H2O → Dihydroneopterin + 2 H+ + 3 Phosphate in the cytosol. Alkaline phosphatase (Dihydroneopterin), encoded by k141_125_44.
- GTP + 3 H2O → 2 5 Diamino 6 hydroxy 4 5 phosphoribosylamino pyrimidine + Formate + 2 H+ + Diphosphate in the cytosol. GTP cyclohydrolase II, encoded by k141_16_10.
- ATP + GTP → AMP + Guanosine 3'-diphosphate 5'-triphosphate + H+ in the cytosol. ATP:GTP 3'-diphosphotransferase (EC 2.7.6.5), encoded by k141_70_68. Rhea 22088, 22089; KEGG R00429; MetaNetX MNXR100457.
- ATP + H+ + Lipoate → Lipoyl-AMP + Diphosphate in the cytosol. Lipoate-ATP adenylate transferase, encoded by k141_27_28.
- H2O + NMN → Phosphate + N Ribosylnicotinamide in the cytosol. Nicotinamide ribonucleotide phosphohydrolase, encoded by k141_85_13.
- Phosphate + N Ribosylnicotinamide ⇌ Nicotinamide + Alpha-D-Ribose 1-phosphate + H+ in the cytosol. Purine-nucleoside phosphorylase, encoded by k141_113_170.
- Nicotinate D-ribonucleoside + Phosphate ⇌ Nicotinate + Alpha-D-Ribose 1-phosphate + H+ in the cytosol. Nucleotide phosphatase, encoded by k141_113_170.
- Beta-Alanine + ATP + (R)-Pantoate → AMP + (R)-Pantothenate + Diphosphate + H+ in the cytosol. Pantothenate synthase, encoded by k141_12_34.
- D-4'-Phosphopantothenate + CTP + L-Cysteine → N-((R)-4-Phosphopantothenoyl)-L-cysteine + CMP + Diphosphate + H+ in the cytosol. Phosphopantothenate-cysteine ligase, encoded by k141_43_149.
- ATP + Pyridoxal → ADP + Pyridoxal 5'-phosphate + H+ in the cytosol. Pyridoxal kinase, encoded by k141_86_94.
- ATP + Riboflavin C17H20N4O6 → ADP + FMN C17H19N4O9P + H+ in the cytosol. Riboflavin kinase, encoded by k141_22_28.
- ATP + FMN C17H19N4O9P + H+ → FAD + Diphosphate in the cytosol. FMN adenylyltransferase, encoded by k141_22_28.
- 4-(1-D-Ribitylamino)-5-aminouracil + 3,4-dihydroxy-2-butanone 4-phosphate → 6,7-Dimethyl-8-(1-D-ribityl)lumazine + 2 H2O + Phosphate in the cytosol. Riboflavin synthase, encoded by k141_15_84.
- Fe2+ + Staphyloferrin A ⇌ Iron bound extracellular staphyloferrin A in the extracellular space. Staphyloferrin A Mediated Iron Acquisition, encoded by k141_137_265.
- Fe2+ + Staphyloferrin B ⇌ Iron bound extracellular staphyloferrin B in the extracellular space. Staphyloferrin B Mediated Iron Acquisition, encoded by k141_137_265.
- 2 Superoxide anion + 2 H+ → Hydrogen peroxide + O2 in the cytosol. Superoxide dismutase, encoded by k141_81_155.
- Hydrogen peroxide + Reduced thioredoxin → 2 H2O + Oxidized thioredoxin in the cytosol. Hydrogen peroxide reductase (thioredoxin) (EC 1.11.1.15, 1.11.1.16), encoded by k141_103_14 or k141_129_53 or k141_79_45 or k141_8_28 or k141_97_71 or (k141_103_14 and k141_129_53) or (k141_103_14 and k141_79_45) or (k141_15_60 and k141_79_45) or (k141_15_60 and k141_97_71) or (k141_103_14 and k141_129_53 and k141_79_45) or (k141_129_52 and k141_129_53 and k141_97_71). MetaNetX MNXR104815.
- GcvH N6-(lipoyl)lysine + Glycine + H+ → CO2 + S-Aminomethyldihydrolipoylprotein (gcvH) in the cytosol. Glycine-cleavage complex, encoded by k141_22_4 and k141_96_129.
- S-Aminomethyldihydrolipoylprotein (gcvH) + 5,6,7,8-Tetrahydrofolate → Dihydrolipolprotein (gcvH) + 5,10-Methylenetetrahydrofolate + Ammonium in the cytosol. Glycine cleavage complex, encoded by k141_136_6 and k141_22_4.
- Dihydrolipolprotein (gcvH) + NAD+ ⇌ GcvH N6-(lipoyl)lysine + H+ + NADH in the cytosol. Glycine-cleavage complex, encoded by k141_22_4 and k141_72_72.

Subsystem: Cofactor and Prosthetic Group Metabolism